# Metabolic pathways - Argopecten irradians (bay scallop) (part 3 of 11)
KEGG pathway airr01100
Organism: Argopecten irradians (bay scallop) (Eukaryotes > Animals > other Protostomes > Mollusks)
The steps and any description are KEGG's general ones. This genome's genes are matched to them by orthology.

[C5 isoprenoid biosynthesis, mevalonate pathway (module M00095, complete in this genome)]
2) Acetoacetyl-CoA + Acetyl-CoA <=> (S)-3-Hydroxy-3-methylglutaryl-CoA. (S)-3-Hydroxy-3-methylglutaryl-CoA + CoA <=> Acetyl-CoA + H2O + Acetoacetyl-CoA (R01978, EC 2.3.3.10). Catalysed by hydroxymethylglutaryl-CoA synthase: 138325564.
3) (S)-3-Hydroxy-3-methylglutaryl-CoA <=> (R)-Mevalonate. (R)-Mevalonate + CoA + 2 NADP+ <=> (S)-3-Hydroxy-3-methylglutaryl-CoA + 2 NADPH + 2 H+ (R02082, EC 1.1.1.34). Catalysed by hydroxymethylglutaryl-CoA reductase (NADPH): 138332929.
4) (R)-Mevalonate <=> (R)-5-Phosphomevalonate. ATP + (R)-Mevalonate <=> ADP + (R)-5-Phosphomevalonate (R02245, EC 2.7.1.36). Catalysed by mevalonate kinase: 138328583, 138331821.
5) (R)-5-Phosphomevalonate <=> (R)-5-Diphosphomevalonate. ATP + (R)-5-Phosphomevalonate <=> ADP + (R)-5-Diphosphomevalonate (R03245, EC 2.7.4.2). Catalysed by phosphomevalonate kinase: 138332747.
6) (R)-5-Diphosphomevalonate <=> Isopentenyl diphosphate. ATP + (R)-5-Diphosphomevalonate <=> ADP + Orthophosphate + Isopentenyl diphosphate + CO2 (R01121, EC 4.1.1.33). Catalysed by diphosphomevalonate decarboxylase: 138316261.
7) Isopentenyl diphosphate <=> Dimethylallyl diphosphate (R01123, EC 5.3.3.2). Catalysed by isopentenyl-diphosphate Delta-isomerase: 138314860, 138314862.

[Tetrahydrobiopterin biosynthesis, GTP => BH4 (module M00842, complete in this genome)]
1) GTP <=> Formamidopyrimidine nucleoside triphosphate. GTP + H2O <=> Formamidopyrimidine nucleoside triphosphate (R00428, EC 3.5.4.16). Catalysed by GTP cyclohydrolase IA: 138318037.
2) Formamidopyrimidine nucleoside triphosphate <=> 2,5-Diaminopyrimidine nucleoside triphosphate. Formamidopyrimidine nucleoside triphosphate + H2O <=> 2,5-Diaminopyrimidine nucleoside triphosphate + Formate (R05046, EC 3.5.4.16). Catalysed by GTP cyclohydrolase IA: 138318037.
3) 2,5-Diaminopyrimidine nucleoside triphosphate <=> 2,5-Diamino-6-(5'-triphosphoryl-3',4'-trihydroxy-2'-oxopentyl)-amino-4-oxopyrimidine (R05048, EC 3.5.4.16). Catalysed by GTP cyclohydrolase IA: 138318037.
4) 2,5-Diamino-6-(5'-triphosphoryl-3',4'-trihydroxy-2'-oxopentyl)-amino-4-oxopyrimidine <=> 7,8-Dihydroneopterin 3'-triphosphate. 7,8-Dihydroneopterin 3'-triphosphate + H2O <=> 2,5-Diamino-6-(5'-triphosphoryl-3',4'-trihydroxy-2'-oxopentyl)-amino-4-oxopyrimidine (R04639, EC 3.5.4.16). Catalysed by GTP cyclohydrolase IA: 138318037.
5) 7,8-Dihydroneopterin 3'-triphosphate <=> 6-Pyruvoyltetrahydropterin. 7,8-Dihydroneopterin 3'-triphosphate <=> 6-Pyruvoyltetrahydropterin + Triphosphate (R04286, EC 4.2.3.12). Catalysed by 6-pyruvoyltetrahydropterin/6-carboxytetrahydropterin synthase: 138333528.
6) 6-Pyruvoyltetrahydropterin <=> Tetrahydrobiopterin. Tetrahydrobiopterin + 2 NADP+ <=> 6-Pyruvoyltetrahydropterin + 2 NADPH + 2 H+ (R08208, EC 1.1.1.153). Catalysed by sepiapterin reductase: 138314872, 138314874, 138315053, 138315058, 138315059, 138315415, 138315416, 138315417, 138315972, 138316860, 138316957.

[Pyrimidine deoxyribonucleotide biosynthesis, UDP => dTTP (module M00938, complete in this genome)]
1) UDP <=> dUDP. Reaction R02018 (138328287, 138325656), as in step 7 of module M00053.
2) dUDP <=> dUTP. Reaction R02331 (138307964, 138318902, 138327882, 138336070), as in step 8 of module M00053.
3) dUTP <=> dUMP. dUTP + H2O <=> dUMP + Diphosphate (R02100, EC 3.6.1.23). Catalysed by dUTP diphosphatase: 138305462.
4) dUMP <=> dTMP. dUMP + 5,10-Methylenetetrahydrofolate <=> Dihydrofolate + dTMP (R02101, EC 2.1.1.45). Catalysed by thymidylate synthase: 138329574, 138329576.
5) dTMP <=> dTDP. ATP + dTMP <=> ADP + dTDP (R02094, EC 2.7.4.9). Catalysed by dTMP kinase: 138308279, 138312821.
6) dTDP <=> dTTP. ATP + dTDP <=> ADP + dTTP (R02093, EC 2.7.4.6). Catalysed by nucleoside-diphosphate kinase: 138307964, 138318902, 138327882; adenylate/nucleoside-diphosphate kinase: 138336070.

[C19-Steroid hormone biosynthesis (androgen backdoor pathway), pregnenolone => androsterone => dihydrotestosterone (module M00977, complete in this genome)]
1) Pregnenolone <=> 17alpha-Hydroxypregnenolone. Pregnenolone + [Reduced NADPH---hemoprotein reductase] + Oxygen <=> 17alpha-Hydroxypregnenolone + [Oxidized NADPH---hemoprotein reductase] + H2O (R03783, EC 1.14.14.19). Catalysed by steroid 17alpha-monooxygenase / 17alpha-hydroxyprogesterone deacetylase: 138334403.
2) 17alpha-Hydroxypregnenolone <=> 17alpha-Hydroxyprogesterone. Reaction R03327. No gene is listed for this step.
3) 17alpha-Hydroxyprogesterone <=> 5alpha-Pregnan-17alpha-ol-3,20-dione. Reaction R13215. No gene is listed for this step.
4) 5alpha-Pregnan-17alpha-ol-3,20-dione <=> 5alpha-Pregnane-3alpha,17alpha-diol-20-one. 5alpha-Pregnan-17alpha-ol-3,20-dione + NADH + H+ <=> 5alpha-Pregnane-3alpha,17alpha-diol-20-one + NAD+ (R13216, EC 1.1.1.239). Catalysed by 17beta-estradiol 17-dehydrogenase / all-trans-retinol dehydrogenase (NAD+) / 3alpha(17beta)-hydroxysteroid dehydrogenase (NAD+): 138309615.
5) 5alpha-Pregnane-3alpha,17alpha-diol-20-one <=> Androsterone. 5alpha-Pregnane-3alpha,17alpha-diol-20-one + [Reduced NADPH---hemoprotein reductase] + Oxygen <=> Androsterone + Acetate + [Oxidized NADPH---hemoprotein reductase] + H2O (R13218, EC 1.14.14.32). Catalysed by steroid 17alpha-monooxygenase / 17alpha-hydroxyprogesterone deacetylase: 138334403.
6) Androsterone <=> Androstan-3alpha,17beta-diol. Androstan-3alpha,17beta-diol + NAD+ <=> Androsterone + NADH + H+ (R13039, EC 1.1.1.51). Catalysed by aldo-keto reductase family 1 member C3: 138327949. Alternatively: Androsterone + NADPH + H+ <=> Androstan-3alpha,17beta-diol + NADP+ (R13219, EC 1.1.1.51). Catalysed by aldo-keto reductase family 1 member C3: 138327949.
7) Androstan-3alpha,17beta-diol <=> Dihydrotestosterone. Androstan-3alpha,17beta-diol + NAD+ <=> Dihydrotestosterone + NADH + H+ (R04330, EC 1.1.1.239, 1.1.1.-). Catalysed by 17beta-estradiol 17-dehydrogenase / all-trans-retinol dehydrogenase (NAD+) / 3alpha(17beta)-hydroxysteroid dehydrogenase (NAD+): 138309615; 11-cis-retinol dehydrogenase / 3alpha-hydroxysteroid dehydrogenase: 138317695.

[Guanine ribonucleotide biosynthesis, IMP => GDP,GTP (module M00050, complete in this genome)]
1) IMP <=> Xanthosine 5'-phosphate. IMP + NAD+ + H2O <=> Xanthosine 5'-phosphate + NADH + H+ (R01130, EC 1.1.1.205). Catalysed by IMP dehydrogenase: 138304743.
2) Xanthosine 5'-phosphate <=> GMP. ATP + Xanthosine 5'-phosphate + Ammonia <=> AMP + Diphosphate + GMP (R01230, EC 6.3.5.2). Catalysed by GMP synthase (glutamine-hydrolysing): 138323192. Alternatively: ATP + Xanthosine 5'-phosphate + L-Glutamine + H2O <=> AMP + Diphosphate + GMP + L-Glutamate (R01231, EC 6.3.5.2). Catalysed by GMP synthase (glutamine-hydrolysing): 138323192.
3) GMP <=> GDP. ATP + GMP <=> ADP + GDP (R00332, EC 2.7.4.8). Catalysed by guanylate kinase: 138310359.
4) GDP <=> GTP. ATP + GDP <=> ADP + GTP (R00330, EC 2.7.4.6). Catalysed by nucleoside-diphosphate kinase: 138307964, 138318902, 138327882; adenylate/nucleoside-diphosphate kinase: 138336070.

[Pyrimidine ribonucleotide biosynthesis, UMP => UDP/UTP,CDP/CTP (module M00052, complete in this genome)]
1) UMP <=> UDP. ATP + UMP <=> ADP + UDP (R00158, EC 2.7.4.14). Catalysed by UMP-CMP kinase: 138325635; UMP-CMP kinase 2, mitochondrial: 138314399.
2) UDP <=> UTP. ATP + UDP <=> ADP + UTP (R00156, EC 2.7.4.6). Catalysed by nucleoside-diphosphate kinase: 138307964, 138318902, 138327882; adenylate/nucleoside-diphosphate kinase: 138336070.
3) UTP <=> CTP. ATP + UTP + Ammonia <=> ADP + Orthophosphate + CTP (R00571, EC 6.3.4.2). Catalysed by CTP synthase: 138336191. Alternatively: ATP + UTP + L-Glutamine + H2O <=> ADP + Orthophosphate + CTP + L-Glutamate (R00573, EC 6.3.4.2). Catalysed by CTP synthase: 138336191.
4) CTP <=> CDP. ATP + CDP <=> ADP + CTP (R00570, EC 2.7.4.6). Catalysed by nucleoside-diphosphate kinase: 138307964, 138318902, 138327882; adenylate/nucleoside-diphosphate kinase: 138336070.

[C1-unit interconversion, eukaryotes (module M00141, complete in this genome)]
1) Tetrahydrofolate <=> 5,10-Methylenetetrahydrofolate. 5,10-Methylenetetrahydrofolate + Glycine + H2O <=> Tetrahydrofolate + L-Serine (R00945, EC 2.1.2.1). Catalysed by glycine hydroxymethyltransferase: 138308039, 138320345, 138323523, 138324379.
2) 5,10-Methylenetetrahydrofolate <=> 5,10-Methenyltetrahydrofolate. 5,10-Methylenetetrahydrofolate + NADP+ <=> 5,10-Methenyltetrahydrofolate + NADPH (R01220, EC 1.5.1.5). Catalysed by methylenetetrahydrofolate dehydrogenase (NADP+) / methenyltetrahydrofolate cyclohydrolase / formyltetrahydrofolate synthetase: 138317289. Alternatively: 5,10-Methylenetetrahydrofolate + NAD+ <=> 5,10-Methenyltetrahydrofolate + NADH (R01218, EC 1.5.1.15). Catalysed by methylenetetrahydrofolate dehydrogenase(NAD+) / 5,10-methenyltetrahydrofolate cyclohydrolase: 138323661.
3) 5,10-Methenyltetrahydrofolate <=> 10-Formyltetrahydrofolate. 5,10-Methenyltetrahydrofolate + H2O <=> 10-Formyltetrahydrofolate + H+ (R01655, EC 3.5.4.9). Catalysed by methylenetetrahydrofolate dehydrogenase (NADP+) / methenyltetrahydrofolate cyclohydrolase / formyltetrahydrofolate synthetase: 138317289; methylenetetrahydrofolate dehydrogenase(NAD+) / 5,10-methenyltetrahydrofolate cyclohydrolase: 138323661.
4) 10-Formyltetrahydrofolate <=> Tetrahydrofolate. Tetrahydrofolate + Formate + ATP <=> ADP + Orthophosphate + 10-Formyltetrahydrofolate (R00943, EC 6.3.4.3). Catalysed by methylenetetrahydrofolate dehydrogenase (NADP+) / methenyltetrahydrofolate cyclohydrolase / formyltetrahydrofolate synthetase: 138317289.

[Catecholamine biosynthesis, tyrosine => dopamine => noradrenaline => adrenaline (module M00042, complete in this genome)]
1) L-Tyrosine <=> 3,4-Dihydroxy-L-phenylalanine. L-Tyrosine + Oxygen <=> 3,4-Dihydroxy-L-phenylalanine + H2O (R00731, EC 1.14.18.1). Catalysed by tyrosinase: 138316017. Alternatively: Tetrahydrobiopterin + L-Tyrosine + Oxygen <=> 3,4-Dihydroxy-L-phenylalanine + Dihydrobiopterin + H2O (R01815, EC 1.14.16.2). Catalysed by tyrosine 3-monooxygenase: 138323268.
2) 3,4-Dihydroxy-L-phenylalanine <=> Dopamine. 3,4-Dihydroxy-L-phenylalanine <=> Dopamine + CO2 (R02080, EC 4.1.1.28). Catalysed by aromatic-L-amino-acid/L-tryptophan decarboxylase: 138320848, 138330324.
3) Dopamine <=> L-Noradrenaline. Dopamine + 2 Ascorbate + Oxygen <=> L-Noradrenaline + 2 Monodehydroascorbate + H2O (R02535, EC 1.14.17.1). Catalysed by dopamine beta-monooxygenase: 138312385, 138322373.
4) L-Noradrenaline <=> L-Adrenaline. S-Adenosyl-L-methionine + L-Noradrenaline <=> S-Adenosyl-L-homocysteine + L-Adrenaline (R02533, EC 2.1.1.28). Catalysed by phenylethanolamine N-methyltransferase: 138311186, 138334236.

[Tyrosine degradation, tyrosine => homogentisate (module M00044, complete in this genome)]
1) L-Tyrosine <=> 3-(4-Hydroxyphenyl)pyruvate. L-Tyrosine + 2-Oxoglutarate <=> 3-(4-Hydroxyphenyl)pyruvate + L-Glutamate (R00734, EC 2.6.1.1, 2.6.1.5). Catalysed by tyrosine aminotransferase: 138315192; aspartate aminotransferase, cytoplasmic: 138334333; aspartate aminotransferase, mitochondrial: 138316190.
2) 3-(4-Hydroxyphenyl)pyruvate <=> Homogentisate. 3-(4-Hydroxyphenyl)pyruvate + Oxygen <=> Homogentisate + CO2 (R02521, EC 1.13.11.27). Catalysed by 4-hydroxyphenylpyruvate dioxygenase: 138331270.
3) Homogentisate <=> 4-Maleylacetoacetate. Homogentisate + Oxygen <=> 4-Maleylacetoacetate (R02519, EC 1.13.11.5). Catalysed by homogentisate 1,2-dioxygenase: 138334922.
4) 4-Maleylacetoacetate <=> 4-Fumarylacetoacetate (R03181, EC 5.2.1.2). Catalysed by maleylacetoacetate isomerase: 138317291.
5) 4-Fumarylacetoacetate <=> Acetoacetate + Fumarate. Acetoacetate + Fumarate <=> 4-Fumarylacetoacetate + H2O (R01364, EC 3.7.1.2). Catalysed by fumarylacetoacetase: 138330270.

[Coenzyme A biosynthesis, pantothenate => CoA (module M00120, complete in this genome)]
1) Pantothenate <=> D-4'-Phosphopantothenate. ATP + Pantothenate <=> ADP + D-4'-Phosphopantothenate (R03018, EC 2.7.1.33). Catalysed by type II pantothenate kinase: 138308348.
2) D-4'-Phosphopantothenate <=> (R)-4'-Phosphopantothenoyl-L-cysteine. ATP + D-4'-Phosphopantothenate + L-Cysteine <=> AMP + Diphosphate + (R)-4'-Phosphopantothenoyl-L-cysteine (R04230, EC 6.3.2.51). Catalysed by phosphopantothenate---cysteine ligase (ATP): 138320589.
3) (R)-4'-Phosphopantothenoyl-L-cysteine <=> Pantetheine 4'-phosphate. (R)-4'-Phosphopantothenoyl-L-cysteine <=> Pantetheine 4'-phosphate + CO2 (R03269, EC 4.1.1.36). Catalysed by phosphopantothenoylcysteine decarboxylase: 138333096.
4) Pantetheine 4'-phosphate <=> Dephospho-CoA. ATP + Pantetheine 4'-phosphate <=> Diphosphate + Dephospho-CoA (R03035, EC 2.7.7.3). Catalysed by phosphopantetheine adenylyltransferase / dephospho-CoA kinase: 138314956.
5) Dephospho-CoA <=> CoA. ATP + Dephospho-CoA <=> ADP + CoA (R00130, EC 2.7.1.24). Catalysed by phosphopantetheine adenylyltransferase / dephospho-CoA kinase: 138314956.

[Sphingosine biosynthesis (module M00099, complete in this genome)]
1) Palmitoyl-CoA <=> 3-Dehydrosphinganine. Palmitoyl-CoA + L-Serine <=> 3-Dehydrosphinganine + CoA + CO2 (R01281, EC 2.3.1.50). Catalysed by serine palmitoyltransferase: 138318657, 138325636.
2) 3-Dehydrosphinganine <=> Sphinganine. Sphinganine + NADP+ <=> 3-Dehydrosphinganine + NADPH + H+ (R02978, EC 1.1.1.102). Catalysed by 3-dehydrosphinganine reductase: 138315248.
3) Sphinganine <=> Dihydroceramide. Acyl-CoA + Sphinganine <=> CoA + Dihydroceramide (R06517, EC 2.3.1.291). Catalysed by sphingoid base N-palmitoyltransferase: 138306994, 138314338, 138315078, 138315079, 138315081, 138316415.
4) Dihydroceramide <=> N-Acylsphingosine. Dihydroceramide + 2 Ferrocytochrome b5 + Oxygen + 2 H+ <=> N-Acylsphingosine + 2 Ferricytochrome b5 + 2 H2O (R06519, EC 1.14.19.17). Catalysed by sphingolipid 4-desaturase/C4-monooxygenase: 138318525, 138318527, 138335514.
5) N-Acylsphingosine <=> Sphingosine. N-Acylsphingosine + H2O <=> Fatty acid + Sphingosine (R01494, EC 3.5.1.23). Catalysed by acid ceramidase: 138327363; neutral ceramidase: 138323983.

[N-glycan precursor trimming (module M00073, complete in this genome)]
1) (Glc)3 (GlcNAc)2 (Man)9 (Asn)1 <=> (Glc)2 (GlcNAc)2 (Man)9 (Asn)1. H2O + G00009 <=> beta-D-Glucose + G00171 (R05979, EC 3.2.1.106). Catalysed by mannosyl-oligosaccharide glucosidase: 138334976.
2) (Glc)2 (GlcNAc)2 (Man)9 (Asn)1 <=> (Glc)1 (GlcNAc)2 (Man)9 (Asn)1. H2O + G00171 <=> D-Glucose + G00010 (R05980, EC 3.2.1.207). Catalysed by mannosyl-oligosaccharide alpha-1,3-glucosidase: 138318152.
3) (Glc)1 (GlcNAc)2 (Man)9 (Asn)1 <=> (GlcNAc)2 (Man)9 (Asn)1. H2O + G00010 <=> D-Glucose + G00011 (R05981, EC 3.2.1.207). Catalysed by mannosyl-oligosaccharide alpha-1,3-glucosidase: 138318152.
4) (GlcNAc)2 (Man)9 (Asn)1 <=> (GlcNAc)2 (Man)8 (Asn)1. H2O + G00011 <=> D-Mannose + G10694 (R06722, EC 3.2.1.209). Catalysed by endoplasmic reticulum Man9GlcNAc2 1,2-alpha-mannosidase: 138320845.
5) (GlcNAc)2 (Man)8 (Asn)1 <=> (GlcNAc)2 (Man)5 (Asn)1. G10694 + 3 H2O <=> G00012 + 3 D-Mannose (R12479, EC 3.2.1.113). Catalysed by mannosyl-oligosaccharide alpha-1,2-mannosidase: 138330441.

[Keratan sulfate degradation (module M00079, complete in this genome)]
1) Keratan sulfate <=> (Gal)2 (GlcNAc)2 (S)3. Reaction R07805. No gene is listed for this step.
2) (Gal)2 (GlcNAc)2 (S)3 <=> (Gal)2 (GlcNAc)2 (S)2. G01945 + H2O <=> G01977 + Sulfate (R07806, EC 3.1.6.4). Catalysed by N-acetylgalactosamine-6-sulfatase: 138315878, 138331436.
3) (Gal)2 (GlcNAc)2 (S)2 <=> (Gal)1 (GlcNAc)2 (S)2. G01977 + H2O <=> G13073 + D-Galactose (R07807, EC 3.2.1.23). Catalysed by beta-galactosidase: 138314869, 138314870, 138314871.
4) (Gal)1 (GlcNAc)2 (S)2 <=> (Gal)1 (GlcNAc)2 (S)1. G13073 + H2O <=> G13074 + Sulfate (R07808, EC 3.1.6.14). Catalysed by N-acetylglucosamine-6-sulfatase: 138330160.
5) (Gal)1 (GlcNAc)2 (S)1 <=> (Gal)1 (GlcNAc)1 (S)1. G13074 + H2O <=> G01391 + N-Acetyl-D-glucosamine (R07809, EC 3.2.1.52). Catalysed by hexosaminidase: 138305828, 138311666, 138315351, 138315604, 138315606, 138315929, 138329665, 138333884, 138334322.
  Alternative to steps 4-5: (Gal)1 (GlcNAc)2 (S)2 <=> (Gal)1 (GlcNAc)1 (S)1. G13073 + H2O <=> G01391 + N-Acetyl-D-glucosamine 6-sulfate (R07810, EC 3.2.1.52). Catalysed by hexosaminidase: 138305828, 138311666, 138315351, 138315604, 138315606, 138315929, 138329665, 138333884, 138334322.

[Guanine ribonucleotide degradation, GMP => Urate (module M00959, complete in this genome)]
1) GMP <=> Guanosine. GMP + H2O <=> Guanosine + Orthophosphate (R01227, EC 3.1.3.5). Catalysed by 5'-nucleotidase: 138312694, 138315490, 138323250, 138334744, 138335211; 5'-nucleotidase: 138306637, 138324088.
2) Guanosine <=> Guanine. Guanosine + Orthophosphate <=> Guanine + alpha-D-Ribose 1-phosphate (R02147, EC 2.4.2.1). Catalysed by purine-nucleoside phosphorylase: 138308850, 138315196; purine-nucleoside/S-methyl-5'-thioadenosine phosphorylase / adenosine deaminase: 138333737.
3) Guanine <=> Xanthine. Guanine + H2O <=> Xanthine + Ammonia (R01676, EC 3.5.4.3). Catalysed by guanine deaminase: 138306959, 138321272, 138322472.
4) Xanthine <=> Urate. Reaction R02103 (138307938, 138310641, 138318466, 138321278, 138322284, 138329561), as in step 7 of module M00958. Alternatively: Reaction R02107 (138307938, 138310641, 138318466, 138321278, 138322284, 138329561), as in step 7 of module M00958.

[C19-Steroid hormone biosynthesis, pregnenolone => testosterone => dihydrotestosterone (module M00976, complete in this genome)]
1) Pregnenolone <=> 17alpha-Hydroxypregnenolone. Reaction R03783 (138334403), as in step 1 of module M00977.
2) 17alpha-Hydroxypregnenolone <=> Dehydroepiandrosterone. 17alpha-Hydroxypregnenolone + [Reduced NADPH---hemoprotein reductase] + Oxygen <=> Dehydroepiandrosterone + Acetate + [Oxidized NADPH---hemoprotein reductase] + H2O (R08517, EC 1.14.14.32). Catalysed by steroid 17alpha-monooxygenase / 17alpha-hydroxyprogesterone deacetylase: 138334403.
3) Dehydroepiandrosterone <=> Androstenedione. Reaction R01837. No gene is listed for this step.
4) Androstenedione <=> Testosterone. Testosterone + NAD+ <=> Androstenedione + NADH + H+ (R01836, EC 1.1.1.239, 1.1.1.51). Catalysed by aldo-keto reductase family 1 member C3: 138327949; 17beta-estradiol 17-dehydrogenase / all-trans-retinol dehydrogenase (NAD+) / 3alpha(17beta)-hydroxysteroid dehydrogenase (NAD+): 138309615; 17beta-estradiol 17-dehydrogenase / 3alpha(17beta)-hydroxysteroid dehydrogenase (NAD+) / 3-oxoacyl-[acyl-carrier protein] reductase alpha subunit: 138321523. Alternatively: Testosterone + NADP+ <=> Androstenedione + NADPH + H+ (R01838, EC 1.1.1.51). Catalysed by aldo-keto reductase family 1 member C3: 138327949.
5) Testosterone <=> Dihydrotestosterone. Dihydrotestosterone + NADP+ <=> Testosterone + NADPH + H+ (R02497, EC 1.3.1.22). Catalysed by 3-oxo-5-alpha-steroid 4-dehydrogenase 3 / polyprenol reductase: 138328217.

[Thyroid hormone biosynthesis, tyrosine => triiodothyronine/thyroxine (module M00043, complete in this genome)]
1) L-Tyrosine <=> 3-Iodo-L-tyrosine. Hydroiodic acid + 3-Iodo-L-tyrosine <=> Iodine + L-Tyrosine (R03539, EC 1.11.1.8). Catalysed by thyroid peroxidase: 138314855.
2) 3-Iodo-L-tyrosine <=> 3,5-Diiodo-L-tyrosine. Hydroiodic acid + 3,5-Diiodo-L-tyrosine <=> 3-Iodo-L-tyrosine + Iodine (R03973, EC 1.11.1.8). Catalysed by thyroid peroxidase: 138314855.
3) 3,5-Diiodo-L-tyrosine <=> Triiodothyronine. 3-Iodo-L-tyrosine + 3,5-Diiodo-L-tyrosine + Hydrogen peroxide <=> Triiodothyronine + Dehydroalanine + 2 H2O (R03953, EC 1.11.1.8). Catalysed by thyroid peroxidase: 138314855.
4) From the product of step 2: 3,5-Diiodo-L-tyrosine <=> Thyroxine. 2 3,5-Diiodo-L-tyrosine + Hydrogen peroxide <=> Thyroxine + Dehydroalanine + 2 H2O (R03208, EC 1.11.1.8). Catalysed by thyroid peroxidase: 138314855.

[Methionine degradation (module M00035, complete in this genome)]
1) L-Methionine <=> S-Adenosyl-L-methionine. Reaction R00177 (138314762, 138323108, 138327458), as in step 1 of module M00034.
2) S-Adenosyl-L-methionine <=> S-Adenosyl-L-homocysteine. S-Adenosyl-L-methionine + DNA cytosine <=> S-Adenosyl-L-homocysteine + 5-Methylcytosine in DNA (R04858, EC 2.1.1.37). Catalysed by DNA (cytosine-5)-methyltransferase 1: 138321179; DNA (cytosine-5)-methyltransferase 3: 138319712.
3) S-Adenosyl-L-homocysteine <=> L-Homocysteine. S-Adenosyl-L-homocysteine + H2O <=> Adenosine + L-Homocysteine (R00192, EC 3.13.2.1). Catalysed by adenosylhomocysteinase: 138316202, 138336497.
4) L-Serine + L-Homocysteine <=> L-Cystathionine. L-Serine + L-Homocysteine <=> L-Cystathionine + H2O (R01290, EC 4.2.1.22). Catalysed by cystathionine beta-synthase: 138317533, 138317534.

[Adenine ribonucleotide biosynthesis, IMP => ADP,ATP (module M00049, complete in this genome)]
1) IMP <=> N6-(1,2-Dicarboxyethyl)-AMP. GTP + IMP + L-Aspartate <=> GDP + Orthophosphate + N6-(1,2-Dicarboxyethyl)-AMP (R01135, EC 6.3.4.4). Catalysed by adenylosuccinate synthase: 138318269.
2) N6-(1,2-Dicarboxyethyl)-AMP <=> AMP. N6-(1,2-Dicarboxyethyl)-AMP <=> Fumarate + AMP (R01083, EC 4.3.2.2). Catalysed by adenylosuccinate lyase: 138313853, 138314456.
3) AMP => ADP. ATP + AMP <=> 2 ADP (R00127, EC 2.7.4.3). Catalysed by adenylate kinase: 138308919, 138318314, 138318316, 138321740; adenylate kinase: 138333062; adenylate/nucleoside-diphosphate kinase: 138336070. Alternatively: Nucleoside triphosphate + AMP <=> NDP + ADP (R00333, EC 2.7.4.10). Catalysed by nucleoside-triphosphate--adenylate kinase: 138326017.
4) ADP <=> ATP. ATP + NDP <=> ADP + Nucleoside triphosphate (R00331, EC 2.7.4.6). Catalysed by nucleoside-diphosphate kinase: 138307964, 138318902, 138327882; adenylate/nucleoside-diphosphate kinase: 138336070.

[Inositol phosphate metabolism, PI=> PIP2 => Ins(1,4,5)P3 => Ins(1,3,4,5)P4 (module M00130, complete in this genome)]
1) 1-Phosphatidyl-D-myo-inositol <=> 1-Phosphatidyl-1D-myo-inositol 4-phosphate. ATP + 1-Phosphatidyl-D-myo-inositol <=> ADP + 1-Phosphatidyl-1D-myo-inositol 4-phosphate (R03361, EC 2.7.1.67). Catalysed by phosphatidylinositol 4-kinase A: 138330509; phosphatidylinositol 4-kinase type 2: 138334989; phosphatidylinositol 4-kinase B: 138309520.
2) 1-Phosphatidyl-1D-myo-inositol 4-phosphate <=> 1-Phosphatidyl-D-myo-inositol 4,5-bisphosphate. ATP + 1-Phosphatidyl-1D-myo-inositol 4-phosphate <=> ADP + 1-Phosphatidyl-D-myo-inositol 4,5-bisphosphate (R03469, EC 2.7.1.68). Catalysed by 1-phosphatidylinositol-4-phosphate 5-kinase: 138306749; phosphatidylinositol-4-phosphate 5-kinase-like protein 1: 138321517.
3) 1-Phosphatidyl-D-myo-inositol 4,5-bisphosphate <=> D-myo-Inositol 1,4,5-trisphosphate. 1-Phosphatidyl-D-myo-inositol 4,5-bisphosphate + H2O <=> D-myo-Inositol 1,4,5-trisphosphate + 1,2-Diacyl-sn-glycerol (R03435, EC 3.1.4.11). Catalysed by phosphatidylinositol phospholipase C, gamma-1: 138315129; phosphatidylinositol phospholipase C, delta: 138329633; phosphatidylinositol phospholipase C, beta: 138318013, 138318263; phosphatidylinositol phospholipase C, epsilon: 138334401.
4) D-myo-Inositol 1,4,5-trisphosphate <=> 1D-myo-Inositol 1,3,4,5-tetrakisphosphate. ATP + D-myo-Inositol 1,4,5-trisphosphate <=> ADP + 1D-myo-Inositol 1,3,4,5-tetrakisphosphate (R03433, EC 2.7.1.127). Catalysed by 1D-myo-inositol-triphosphate 3-kinase: 138310638.

[Inositol phosphate metabolism, Ins(1,3,4,5)P4 => Ins(1,3,4)P3 => myo-inositol (module M00131, complete in this genome)]
1) 1D-myo-Inositol 1,3,4,5-tetrakisphosphate <=> 1D-myo-Inositol 1,3,4-trisphosphate. 1D-myo-Inositol 1,3,4,5-tetrakisphosphate + H2O <=> 1D-myo-Inositol 1,3,4-trisphosphate + Orthophosphate (R03430, EC 3.1.3.56). Catalysed by inositol polyphosphate 5-phosphatase INPP5A: 138335057; inositol polyphosphate 5-phosphatase INPP5J/K: 138331349.
2) 1D-myo-Inositol 1,3,4-trisphosphate <=> D-myo-Inositol 3,4-bisphosphate. 1D-myo-Inositol 1,3,4-trisphosphate + H2O <=> D-myo-Inositol 3,4-bisphosphate + Orthophosphate (R03427, EC 3.1.3.57). Catalysed by inositol polyphosphate 1-phosphatase: 138314699.
3) D-myo-Inositol 3,4-bisphosphate <=> 1D-myo-Inositol 3-phosphate. D-myo-Inositol 3,4-bisphosphate + H2O <=> 1D-myo-Inositol 3-phosphate + Orthophosphate (R04372, EC 3.1.3.66). Catalysed by inositol polyphosphate-4-phosphatase: 138327563.
4) 1D-myo-Inositol 3-phosphate <=> myo-Inositol. 1D-myo-Inositol 3-phosphate + H2O <=> myo-Inositol + Orthophosphate (R01187, EC 3.1.3.25). Catalysed by myo-inositol-1(or 4)-monophosphatase: 138316121.

[Glycosaminoglycan biosynthesis, linkage tetrasaccharide (module M00057, complete in this genome)]
1) [Protein]-L-serine <=> (Xyl)1 (Ser)1. UDP-D-xylose + [Protein]-L-serine <=> UDP + G00154 (R05925, EC 2.4.2.26). Catalysed by protein xylosyltransferase: 138323951.
2) (Xyl)1 (Ser)1 <=> (Gal)1 (Xyl)1 (Ser)1. UDP-D-galactose + G00154 <=> UDP + G00155 (R05926, EC 2.4.1.133). Catalysed by xylosylprotein 4-beta-galactosyltransferase: 138334915, 138335676.
3) (Gal)1 (Xyl)1 (Ser)1 <=> (Gal)2 (Xyl)1 (Ser)1. UDP-D-galactose + G00155 <=> UDP + G00156 (R05927, EC 2.4.1.134). Catalysed by galactosylxylosylprotein 3-beta-galactosyltransferase: 138322437.
4) (Gal)2 (Xyl)1 (Ser)1 <=> (Gal)2 (GlcA)1 (Xyl)1 (Ser)1. UDP-D-glucuronate + G00156 <=> UDP + G00157 (R05928, EC 2.4.1.135). Catalysed by galactosylgalactosylxylosylprotein 3-beta-glucuronosyltransferase 3: 138318241.

[Histidine degradation, histidine => N-formiminoglutamate => glutamate (module M00045, complete in this genome)]
1) L-Histidine <=> Urocanate. L-Histidine <=> Urocanate + Ammonia (R01168, EC 4.3.1.3). Catalysed by histidine ammonia-lyase: 138304638.
2) Urocanate <=> 4-Imidazolone-5-propanoate. 4-Imidazolone-5-propanoate <=> Urocanate + H2O (R02914, EC 4.2.1.49). Catalysed by urocanate hydratase: 138336012.
3) 4-Imidazolone-5-propanoate <=> N-Formimino-L-glutamate. 4-Imidazolone-5-propanoate + H2O <=> N-Formimino-L-glutamate (R02288, EC 3.5.2.7). Catalysed by imidazolonepropionase: 138304664.
4) N-Formimino-L-glutamate <=> N-Formyl-L-glutamate. Reaction R02286. No gene is listed for this step.
5) N-Formyl-L-glutamate <=> L-Glutamate. Reaction R00525. No gene is listed for this step.
  Alternative to steps 4-5: N-Formimino-L-glutamate <=> L-Glutamate. 5-Formiminotetrahydrofolate + L-Glutamate <=> Tetrahydrofolate + N-Formimino-L-glutamate (R02287, EC 2.1.2.5). Catalysed by glutamate formiminotransferase / formiminotetrahydrofolate cyclodeaminase: 138316489.

[Glycine cleavage system (module M00621, complete in this genome)]
1) Glycine + Lipoylprotein <=> [Protein]-S8-aminomethyldihydrolipoyllysine + CO2 (R03425, EC 1.4.4.2). Catalysed by glycine cleavage system P protein (glycine dehydrogenase): 138326461.
2) [Protein]-S8-aminomethyldihydrolipoyllysine + Tetrahydrofolate <=> Dihydrolipoylprotein + 5,10-Methylenetetrahydrofolate + Ammonia (R04125, EC 2.1.2.10). Catalysed by glycine cleavage system T protein (aminomethyltransferase): 138336889.
3) Dihydrolipoylprotein <=> Lipoylprotein. Dihydrolipoylprotein + NAD+ <=> Lipoylprotein + NADH + H+ (R03815, EC 1.8.1.4). Catalysed by dihydrolipoyl dehydrogenase: 138336859.
4) From the substrate of step 2: Glycine + Tetrahydrofolate <=> Ammonia + 5,10-Methylenetetrahydrofolate. Glycine + Tetrahydrofolate + NAD+ <=> 5,10-Methylenetetrahydrofolate + Ammonia + CO2 + NADH + H+ (R01221, EC 1.4.1.27). Catalysed by glycine cleavage system P protein (glycine dehydrogenase): 138326461; dihydrolipoyl dehydrogenase: 138336859; glycine cleavage system T protein (aminomethyltransferase): 138336889; glycine cleavage system H protein: 138315826.

[Galactose degradation, Leloir pathway, galactose => alpha-D-glucose-1P (module M00632, complete in this genome)]
1) D-Galactose <=> alpha-D-Galactose (R10619, EC 5.1.3.3). Catalysed by aldose 1-epimerase: 138318615, 138319281, 138319283.
2) alpha-D-Galactose <=> alpha-D-Galactose 1-phosphate. ATP + alpha-D-Galactose <=> ADP + alpha-D-Galactose 1-phosphate (R01092, EC 2.7.1.6). Catalysed by galactokinase: 138324188.
3) alpha-D-Galactose 1-phosphate + UDP-glucose <=> UDP-alpha-D-galactose + D-Glucose 1-phosphate. UDP-glucose + alpha-D-Galactose 1-phosphate <=> D-Glucose 1-phosphate + UDP-alpha-D-galactose (R00955, EC 2.7.7.12). Catalysed by UDPglucose--hexose-1-phosphate uridylyltransferase: 138332873.
4) UDP-alpha-D-galactose <=> UDP-glucose. UDP-glucose <=> UDP-alpha-D-galactose (R00291, EC 5.1.3.2). Catalysed by UDP-glucose 4-epimerase: 138324770.

[Sulfoglycolipids biosynthesis, ceramide/1-alkyl-2-acylglycerol => sulfatide/seminolipid (module M00067, complete in this genome)]
1) N-Acylsphingosine <=> Galactosylceramide. UDP-alpha-D-galactose + N-Acylsphingosine <=> UDP + Galactosylceramide (R01500, EC 2.4.1.47). Catalysed by ceramide galactosyltransferase: 138336745.
2) Galactosylceramide <=> Sulfatide. 3'-Phosphoadenylyl sulfate + Galactosylceramide <=> Adenosine 3',5'-bisphosphate + Sulfatide (R04017, EC 2.8.2.11). Catalysed by galactosylceramide sulfotransferase: 138307983, 138314806, 138318696, 138325642, 138326292, 138328858.
3) New starting compound: 1-Alkyl-2-acylglycerol <=> Galactosyl-1-alkyl-2-acylglycerol. 1-Alkyl-2-acylglycerol + UDP-alpha-D-galactose <=> Galactosyl-1-alkyl-2-acylglycerol + UDP (R10804, EC 2.4.1.47). Catalysed by ceramide galactosyltransferase: 138336745.
4) Galactosyl-1-alkyl-2-acylglycerol <=> Seminolipid. 3'-Phosphoadenylyl sulfate + Galactosyl-1-alkyl-2-acylglycerol <=> Adenosine 3',5'-bisphosphate + Seminolipid (R10805, EC 2.8.2.11). Catalysed by galactosylceramide sulfotransferase: 138307983, 138314806, 138318696, 138325642, 138326292, 138328858.

[Fatty acid biosynthesis, initiation (module M00082, complete in this genome)]
1) Acetyl-CoA <=> Malonyl-CoA. ATP + Acetyl-CoA + HCO3- <=> ADP + Orthophosphate + Malonyl-CoA (R00742, EC 6.4.1.2). Catalysed by acetyl-CoA carboxylase / biotin carboxylase 1: 138331435.
2) Malonyl-CoA <=> Malonyl-[acyl-carrier protein]. Malonyl-CoA + Acyl-carrier protein <=> CoA + Malonyl-[acyl-carrier protein] (R01626, EC 2.3.1.39, 2.3.1.85). Catalysed by [acyl-carrier-protein] S-malonyltransferase: 138315910; fatty acid synthase, animal type: 138322617, 138323618.
3) From the substrate of step 1: Acetyl-CoA <=> Acetyl-[acyl-carrier protein]. Acetyl-CoA + Acyl-carrier protein <=> CoA + Acetyl-[acyl-carrier protein] (R01624, EC 2.3.1.85). Catalysed by fatty acid synthase, animal type: 138322617, 138323618.
4) Acetyl-[acyl-carrier protein] + Malonyl-[acyl-carrier protein] <=> Acetoacetyl-[acp]. Reaction R04355 (138322617, 138323618, 138331944), as in step 1 of module M00083.

[Triacylglycerol biosynthesis (module M00089, complete in this genome)]
1) sn-Glycerol 3-phosphate <=> 1-Acyl-sn-glycerol 3-phosphate. sn-Glycerol 3-phosphate + Acyl-CoA <=> 1-Acyl-sn-glycerol 3-phosphate + CoA (R00851, EC 2.3.1.15). Catalysed by glycerol-3-phosphate O-acyltransferase 1/2: 138334880; glycerol-3-phosphate O-acyltransferase 3/4: 138335422.
2) 1-Acyl-sn-glycerol 3-phosphate <=> Phosphatidate. Phosphatidate + CoA <=> 1-Acyl-sn-glycerol 3-phosphate + Acyl-CoA (R02241, EC 2.3.1.51). Catalysed by lysophosphatidate acyltransferase: 138321763, 138321764; lysocardiolipin and lysophospholipid acyltransferase: 138319316; lysophospholipid acyltransferase 1/2: 138308886, 138309099, 138312988, 138318018; lysophosphatidic acid acyltransferase / lysophosphatidylinositol acyltransferase: 138305358; lysophosphatidiate acyltransferase: 138325350.
3) Phosphatidate <=> 1,2-Diacyl-sn-glycerol. Phosphatidate + H2O <=> 1,2-Diacyl-sn-glycerol + Orthophosphate (R02239, EC 3.1.3.4). Catalysed by phospholipid phosphatase: 138310487, 138321091, 138325274, 138325595, 138329982; phosphatidate phosphatase LPIN: 138308894.
4) 1,2-Diacyl-sn-glycerol <=> Triacylglycerol. Triacylglycerol + CoA <=> 1,2-Diacyl-sn-glycerol + Acyl-CoA (R02251, EC 2.3.1.20). Catalysed by diacylglycerol O-acyltransferase 1: 138315263.

[UDP-GlcNAc biosynthesis, eukaryotes, Fru-6P => UDP-GlcNAc (module M00892, complete in this genome)]
1) D-Fructose 6-phosphate <=> D-Glucosamine 6-phosphate. L-Glutamine + D-Fructose 6-phosphate <=> L-Glutamate + D-Glucosamine 6-phosphate (R00768, EC 2.6.1.16). Catalysed by glutamine---fructose-6-phosphate transaminase (isomerizing): 138323104.
2) D-Glucosamine 6-phosphate <=> N-Acetyl-D-glucosamine 6-phosphate. Acetyl-CoA + D-Glucosamine 6-phosphate <=> CoA + N-Acetyl-D-glucosamine 6-phosphate (R02058, EC 2.3.1.4). Catalysed by glucosamine-phosphate N-acetyltransferase: 138318061.
3) N-Acetyl-D-glucosamine 6-phosphate <=> N-Acetyl-alpha-D-glucosamine 1-phosphate (R08193, EC 5.4.2.3). Catalysed by phosphoacetylglucosamine mutase: 138335496.
4) N-Acetyl-alpha-D-glucosamine 1-phosphate <=> UDP-N-acetyl-alpha-D-glucosamine. UTP + N-Acetyl-alpha-D-glucosamine 1-phosphate <=> Diphosphate + UDP-N-acetyl-alpha-D-glucosamine (R00416, EC 2.7.7.23). Catalysed by UDP-N-acetylglucosamine/UDP-N-acetylgalactosamine diphosphorylase: 138330180.

[Proline metabolism (module M00972, complete in this genome)]
1) L-Ornithine <=> L-Glutamate 5-semialdehyde. L-Ornithine + 2-Oxoglutarate <=> L-Glutamate 5-semialdehyde + L-Glutamate (R00667, EC 2.6.1.13). Catalysed by ornithine--oxo-acid transaminase: 138335402.
2) L-Glutamate 5-semialdehyde <=> (S)-1-Pyrroline-5-carboxylate. L-Glutamate 5-semialdehyde <=> (S)-1-Pyrroline-5-carboxylate + H2O (R03314). Non-enzymatic.
